Pathway: Folate biosynthesis - Xanthomonas sp. GW
KEGG pathway xag00790
Organism: Xanthomonas sp. GW (Prokaryotes > Bacteria > other Gammaproteobacteria > Xanthomonas)
Projected from a reference pathway through KEGG orthologs, so not all of it need apply to this organism.
Class: Metabolism > Metabolism of cofactors and vitamins

Tetrahydrofolate biosynthesis, GTP => THF (module M00126, complete in this genome):
1) GTP => Formamidopyrimidine nucleoside triphosphate. GTP + H2O <=> Formamidopyrimidine nucleoside triphosphate (R00428, EC 3.5.4.16). Catalysed by GTP cyclohydrolase IA: HEP73_00171.
2) Formamidopyrimidine nucleoside triphosphate => 2,5-Diaminopyrimidine nucleoside triphosphate. Formamidopyrimidine nucleoside triphosphate + H2O <=> 2,5-Diaminopyrimidine nucleoside triphosphate + Formate (R05046, EC 3.5.4.16). Catalysed by GTP cyclohydrolase IA: HEP73_00171.
3) 2,5-Diaminopyrimidine nucleoside triphosphate <=> 2,5-Diamino-6-(5'-triphosphoryl-3',4'-trihydroxy-2'-oxopentyl)-amino-4-oxopyrimidine (R05048, EC 3.5.4.16). Catalysed by GTP cyclohydrolase IA: HEP73_00171.
4) 2,5-Diamino-6-(5'-triphosphoryl-3',4'-trihydroxy-2'-oxopentyl)-amino-4-oxopyrimidine => 7,8-Dihydroneopterin 3'-triphosphate. 7,8-Dihydroneopterin 3'-triphosphate + H2O <=> 2,5-Diamino-6-(5'-triphosphoryl-3',4'-trihydroxy-2'-oxopentyl)-amino-4-oxopyrimidine (R04639, EC 3.5.4.16). Catalysed by GTP cyclohydrolase IA: HEP73_00171.
5) 7,8-Dihydroneopterin 3'-triphosphate => Dihydroneopterin phosphate. Reaction R04638. No gene is listed for this step.
6) Dihydroneopterin phosphate => 7,8-Dihydroneopterin. Reaction R04621. No gene is listed for this step.
- Alternative to steps 5-6: 7,8-Dihydroneopterin 3'-triphosphate => 7,8-Dihydroneopterin. 7,8-Dihydroneopterin 3'-triphosphate + 3 H2O <=> 7,8-Dihydroneopterin + 3 Orthophosphate (R04620, EC 3.1.3.1). Catalysed by alkaline phosphatase: HEP73_02849; alkaline phosphatase D: HEP73_03000.
7) 7,8-Dihydroneopterin => 6-(Hydroxymethyl)-7,8-dihydropterin. 7,8-Dihydroneopterin <=> Glycolaldehyde + 6-(Hydroxymethyl)-7,8-dihydropterin (R03504, EC 4.1.2.25). Catalysed by 7,8-dihydroneopterin aldolase/epimerase/oxygenase: HEP73_00519.
8) 6-(Hydroxymethyl)-7,8-dihydropterin => 6-Hydroxymethyl-7,8-dihydropterin diphosphate. ATP + 6-(Hydroxymethyl)-7,8-dihydropterin <=> AMP + 6-Hydroxymethyl-7,8-dihydropterin diphosphate (R03503, EC 2.7.6.3). Catalysed by 2-amino-4-hydroxy-6-hydroxymethyldihydropteridine diphosphokinase: HEP73_00793, HEP73_02473.
9) From the product of step 7: 6-(Hydroxymethyl)-7,8-dihydropterin => Dihydropteroate. 6-(Hydroxymethyl)-7,8-dihydropterin + 4-Aminobenzoate <=> Dihydropteroate + H2O (R03066, EC 2.5.1.15). Catalysed by dihydropteroate synthase: HEP73_02521.
10) From the product of step 8: 6-Hydroxymethyl-7,8-dihydropterin diphosphate => Dihydropteroate. 6-Hydroxymethyl-7,8-dihydropterin diphosphate + 4-Aminobenzoate <=> Diphosphate + Dihydropteroate (R03067, EC 2.5.1.15). Catalysed by dihydropteroate synthase: HEP73_02521.
11) Dihydropteroate => Dihydrofolate. ATP + Dihydropteroate + L-Glutamate <=> ADP + Orthophosphate + Dihydrofolate (R02237, EC 6.3.2.12, 6.3.2.17). Catalysed by dihydrofolate synthase / folylpolyglutamate synthase: HEP73_03317.
12) Dihydrofolate <=> Tetrahydrofolate. Tetrahydrofolate + NAD+ <=> Dihydrofolate + NADH + H+ (R00936, EC 1.5.1.3). Catalysed by dihydrofolate reductase: HEP73_03488. Alternatively: Tetrahydrofolate + NADP+ <=> Dihydrofolate + NADPH + H+ (R00939, EC 1.5.1.3). Catalysed by dihydrofolate reductase: HEP73_03488.

PreQ1 biosynthesis, GTP => 7-Aminomethyl-7-deazaguanine (module M00988, complete in this genome):
1) GTP => Formamidopyrimidine nucleoside triphosphate. Reaction R00428 (HEP73_00171), as in step 1 of module M00126.
2) Formamidopyrimidine nucleoside triphosphate => 2,5-Diaminopyrimidine nucleoside triphosphate. Reaction R05046 (HEP73_00171), as in step 2 of module M00126.
3) 2,5-Diaminopyrimidine nucleoside triphosphate => 2,5-Diamino-6-(5'-triphosphoryl-3',4'-trihydroxy-2'-oxopentyl)-amino-4-oxopyrimidine. Reaction R05048 (HEP73_00171), as in step 3 of module M00126.
4) 2,5-Diamino-6-(5'-triphosphoryl-3',4'-trihydroxy-2'-oxopentyl)-amino-4-oxopyrimidine => 7,8-Dihydroneopterin 3'-triphosphate. Reaction R04639 (HEP73_00171), as in step 4 of module M00126.
5) 7,8-Dihydroneopterin 3'-triphosphate => 6-Carboxy-5,6,7,8-tetrahydropterin. 7,8-Dihydroneopterin 3'-triphosphate + H2O <=> 6-Carboxy-5,6,7,8-tetrahydropterin + Acetaldehyde + Triphosphate (R09959, EC 4.1.2.50). Catalysed by 6-pyruvoyltetrahydropterin/6-carboxytetrahydropterin synthase: HEP73_03694.
6) 6-Carboxy-5,6,7,8-tetrahydropterin => 7-Carboxy-7-carbaguanine. 6-Carboxy-5,6,7,8-tetrahydropterin <=> 7-Carboxy-7-carbaguanine + Ammonia (R10002, EC 4.3.99.3). Catalysed by 7-carboxy-7-deazaguanine synthase: HEP73_01180.
7) 7-Carboxy-7-carbaguanine => 7-Cyano-7-carbaguanine. 2 ATP + Ammonia + 7-Carboxy-7-carbaguanine <=> 2 AMP + 2 Diphosphate + 7-Cyano-7-carbaguanine (R09978, EC 6.3.4.20). Catalysed by 7-cyano-7-deazaguanine synthase: HEP73_01181.
8) 7-Cyano-7-carbaguanine => 7-Aminomethyl-7-carbaguanine. 7-Aminomethyl-7-carbaguanine + 2 NADP+ <=> 7-Cyano-7-carbaguanine + 2 NADPH + 2 H+ (R07605, EC 1.7.1.13). Catalysed by 7-cyano-7-deazaguanine reductase: HEP73_00554.

Molybdenum cofactor biosynthesis, GTP => molybdenum cofactor (module M00880, complete in this genome):
1) GTP => (8S)-3',8-Cyclo-7,8-dihydroguanosine 5'-triphosphate. GTP + S-Adenosyl-L-methionine + Reduced acceptor <=> (8S)-3',8-Cyclo-7,8-dihydroguanosine 5'-triphosphate + 5'-Deoxyadenosine + L-Methionine + Acceptor (R09394, EC 4.1.99.22). Catalysed by GTP 3',8-cyclase: HEP73_03270.
2) (8S)-3',8-Cyclo-7,8-dihydroguanosine 5'-triphosphate => Precursor Z. (8S)-3',8-Cyclo-7,8-dihydroguanosine 5'-triphosphate + H2O <=> Precursor Z + Diphosphate (R11372, EC 4.6.1.17). Catalysed by cyclic pyranopterin monophosphate synthase: HEP73_03268.
3) Precursor Z => Molybdopterin. Precursor Z + 2 Thiocarboxy-[sulfur-carrier protein] <=> Molybdopterin + 2 Sulfur-carrier protein (R09395, EC 2.8.1.12). Catalysed by molybdopterin synthase catalytic subunit: HEP73_03266.
4) Molybdopterin => Adenylated molybdopterin. ATP + Molybdopterin <=> Diphosphate + Adenylated molybdopterin (R09726, EC 2.7.7.75). Catalysed by molybdopterin adenylyltransferase: HEP73_03419.
5) Adenylated molybdopterin => Molybdoenzyme molybdenum cofactor. Adenylated molybdopterin + Molybdate <=> Molybdoenzyme molybdenum cofactor + AMP + H2O (R09735, EC 2.10.1.1). Catalysed by molybdopterin molybdotransferase: HEP73_02054.

Further reactions:
- GTP => 2,5-Diamino-6-(5-phospho-D-ribosylamino)pyrimidin-4(3H)-one. GTP + 4 H2O <=> Formate + 2,5-Diamino-6-(5-phospho-D-ribosylamino)pyrimidin-4(3H)-one + 2 Orthophosphate (R00425, EC 3.5.4.25). Catalysed by GTP cyclohydrolase II: HEP73_00596; 3,4-dihydroxy 2-butanone 4-phosphate synthase / GTP cyclohydrolase II: HEP73_03576.
- 7,8-Dihydroneopterin 3'-triphosphate => 6-Pyruvoyltetrahydropterin. 7,8-Dihydroneopterin 3'-triphosphate <=> 6-Pyruvoyltetrahydropterin + Triphosphate (R04286, EC 4.2.3.12). Catalysed by 6-pyruvoyltetrahydropterin/6-carboxytetrahydropterin synthase: HEP73_03694.
- 7,8-Dihydroneopterin => 7,8-Dihydroxanthopterin. 7,8-Dihydroneopterin + Oxygen <=> 7,8-Dihydroxanthopterin + Formate + Glycolaldehyde (R11037, EC 1.13.11.81). Catalysed by 7,8-dihydroneopterin aldolase/epimerase/oxygenase: HEP73_00519.
- 7,8-Dihydroneopterin <=> 7,8-Dihydromonapterin (R11073, EC 5.1.99.8). Catalysed by 7,8-dihydroneopterin aldolase/epimerase/oxygenase: HEP73_00519.
- Dihydrofolate <=> Folate. Dihydrofolate + NAD+ <=> Folate + NADH + H+ (R02235, EC 1.5.1.3). Catalysed by dihydrofolate reductase: HEP73_03488.
- Folate => Tetrahydrofolate. Tetrahydrofolate + 2 NAD+ <=> Folate + 2 NADH + 2 H+ (R00937, EC 1.5.1.3). Catalysed by dihydrofolate reductase: HEP73_03488.
- Tetrahydrofolate <=> THF-L-glutamate. ATP + Tetrahydrofolate + L-Glutamate <=> ADP + Orthophosphate + THF-L-glutamate (R00942, EC 6.3.2.17). Catalysed by dihydrofolate synthase / folylpolyglutamate synthase: HEP73_03317.
- Folate => Tetrahydrofolate. Tetrahydrofolate + 2 NADP+ <=> Folate + 2 NADPH + 2 H+ (R00940, EC 1.5.1.3). Catalysed by dihydrofolate reductase: HEP73_03488.
- Dihydrofolate <=> Folate. Dihydrofolate + NADP+ <=> Folate + NADPH + H+ (R02236, EC 1.5.1.3). Catalysed by dihydrofolate reductase: HEP73_03488.
- Tetrahydrobiopterin => 4a-Hydroxytetrahydrobiopterin. L-Phenylalanine + Tetrahydrobiopterin + Oxygen <=> L-Tyrosine + 4a-Hydroxytetrahydrobiopterin (R07211, EC 1.14.16.1). Catalysed by phenylalanine-4-hydroxylase: HEP73_00095.
- 4a-Hydroxytetrahydrobiopterin => Dihydrobiopterin. 4a-Hydroxytetrahydrobiopterin <=> Dihydrobiopterin + H2O (R04734, EC 4.2.1.96). Catalysed by 4a-hydroxytetrahydrobiopterin dehydratase: HEP73_02022.
- 7,8-Dihydrobiopterin => Tetrahydrobiopterin. Tetrahydrobiopterin + NADP+ <=> 7,8-Dihydrobiopterin + NADPH + H+ (R11765, EC 1.5.1.3, 1.5.1.33). Catalysed by dihydrofolate reductase: HEP73_03488; pteridine reductase: HEP73_00794.
- Molybdoenzyme molybdenum cofactor => Guanylyl molybdenum cofactor. Molybdoenzyme molybdenum cofactor + GTP <=> Guanylyl molybdenum cofactor + Diphosphate (R11581, EC 2.7.7.77). Catalysed by molybdenum cofactor guanylyltransferase: HEP73_02053.
- Molybdoenzyme molybdenum cofactor => Cytidylyl molybdenum cofactor. Molybdoenzyme molybdenum cofactor + CTP <=> Cytidylyl molybdenum cofactor + Diphosphate (R11582, EC 2.7.7.76). Catalysed by molybdenum cofactor cytidylyltransferase: HEP73_01504.
- Biopterin => Tetrahydrobiopterin. Tetrahydrobiopterin + 2 NADP+ <=> Biopterin + 2 NADPH + 2 H+ (R01812, EC 1.5.1.33). Catalysed by pteridine reductase: HEP73_00794.
- Biopterin => 7,8-Dihydrobiopterin. 7,8-Dihydrobiopterin + NADP+ <=> Biopterin + NADPH + H+ (R12644, EC 1.5.1.33). Catalysed by pteridine reductase: HEP73_00794.
- Chorismate => 4-Amino-4-deoxychorismate. Chorismate + 2 L-Glutamine + H2O <=> 4-Amino-4-deoxychorismate + 2 L-Glutamate + Ammonia (R12939, EC 2.6.1.123). Catalysed by 4-amino-4-deoxychorismate synthase (2-amino-4-deoxychorismate-forming) component I: pabB (HEP73_03245).
- THF-polyglutamate <=> THF-polyglutamate. ATP + THF-polyglutamate(n) + L-Glutamate <=> ADP + Orthophosphate + THF-polyglutamate(n+1) (R04241, EC 6.3.2.17). Catalysed by dihydrofolate synthase / folylpolyglutamate synthase: HEP73_03317.

Other genes on the map:
- [EC:3.1.3.1]

Compounds on the reference map, across all species:
GTP; Tetrahydrofolate; 5-Phospho-alpha-D-ribose 1-diphosphate; 4-Hydroxybenzoate; Chorismate; Glycolaldehyde; Dihydrobiopterin; Tetrahydrobiopterin; Dihydrofolate; Folate; 4-Aminobenzoate; Sepiapterin; Dihydropteroate; 5,6,7,8-Tetrahydromethanopterin; 6-(Hydroxymethyl)-7,8-dihydropterin; 2,5-Diamino-6-(5-phospho-D-ribosylamino)pyrimidin-4(3H)-one; Pyrimidodiazepine; 7,8-Dihydrobiopterin; THF-polyglutamate; 6-Pyruvoyltetrahydropterin; 6-Lactoyl-5,6,7,8-tetrahydropterin; 6-Hydroxymethyl-7,8-dihydropterin diphosphate; 7,8-Dihydroneopterin; 7,8-Dihydroneopterin 3'-triphosphate; Formamidopyrimidine nucleoside triphosphate; 2,5-Diaminopyrimidine nucleoside triphosphate; Molybdopterin; Dihydroneopterin phosphate; Neopterin; 7,8-Dihydromethanopterin; 2,5-Diamino-6-(5'-triphosphoryl-3',4'-trihydroxy-2'-oxopentyl)-amino-4-oxopyrimidine; Biopterin; THF-L-glutamate; 4-Amino-4-deoxychorismate; 4a-Hydroxytetrahydrobiopterin; 7-Cyano-7-carbaguanine; 7-Aminomethyl-7-carbaguanine; Molybdoenzyme molybdenum cofactor; Precursor Z; Tetrahydrosarcinapterin; Adenylated molybdopterin; Guanylyl molybdenum cofactor; 6-Carboxy-5,6,7,8-tetrahydropterin; 7-Carboxy-7-carbaguanine; L-threo-Tetrahydrobiopterin; 4-(beta-D-Ribofuranosyl)aniline 5'-phosphate; N-[(7,8-Dihydropterin-6-yl)methyl]-4-(beta-D-ribofuranosyl)aniline 5'-phosphate; 7,8-Dihydroneopterin 2'-phosphate; 7,8-Dihydroneopterin 2',3'-cyclic phosphate; 5,6,7,8-Tetrahydromonapterin; 7,8-Dihydromonapterin; 7,8-Dihydroxanthopterin; 7,8-Dihydromonapterin 3'-triphosphate; 4-(beta-D-Ribofuranosyl)phenol 5'-phosphate; (8S)-3',8-Cyclo-7,8-dihydroguanosine 5'-triphosphate; Cytidylyl molybdenum cofactor; Thio-molybdenum cofactor; 6-(1'-Hydroxy-2'-oxopropyl)-tetrahydropterin

Modules complete in this genome:
- Tetrahydrofolate biosynthesis, GTP => THF (M00126)
- Molybdenum cofactor biosynthesis, GTP => molybdenum cofactor (M00880)
- PreQ1 biosynthesis, GTP => 7-Aminomethyl-7-deazaguanine (M00988)

Related pathways:
- Purine metabolism; Benzoate degradation; Phenylalanine, tyrosine and tryptophan biosynthesis; One carbon pool by folate; Methane metabolism
